A KEGG organism pathway
Organism: Geobacter sp. SVR (Prokaryotes > Bacteria > Thermodesulfobacteriota > Geobacter)
Derived from the reference map by orthology, which does not show that the pathway is active here.

Genes
* mfd (GSVR_05580): (GenBank) transcription-repair-coupling factor [K03723; EC 5.6.2.4]
* uvrA (GSVR_05620): (GenBank) UvrABC system protein [K03701]
* uvrB (GSVR_40090): (GenBank) UvrABC system protein [K03702]
* uvrC (GSVR_06500): (GenBank) UvrABC system protein [K03703]

Name of this pathway: Nucleotide excision repair - Geobacter sp. SVR
KEGG pathway gev03420
Class: Genetic Information Processing > Replication and repair
